One subsystem of AGORA2 Staphylococcus aureus ST228 10497, a genome-scale metabolic model of Staphylococcus aureus ST228 10497, version 2.01: 157 reactions and 22 genes (part 1 of 2).

1. anteisoheptadecanoyl-UDP-glucosyltransferase (monoglucosyl)
   1,2-Dianteisoheptadecanoyl-sn-glycerol + UDPglucose ⇌ H+ + Monoglucosyl-1,2 dianteisoheptadecanoylglycerol + UDP  (cytosol)
   Genes: Staphylococcus_aureus_ST228_10497__.RAST.CDS.883

2. anteisoheptadecanoyl-UDP-glucosyltransferase (diglucosyl)
   Monoglucosyl-1,2 dianteisoheptadecanoylglycerol + UDPglucose ⇌ Diglucosyl-1,2 dianteisoheptadecanoylglycerol + H+ + UDP  (cytosol)
   Genes: Staphylococcus_aureus_ST228_10497__.RAST.CDS.883

3. 14-methyl-hexa-decanoyl-ACP[acyl-carrier-protein] transferase, EC 2.3.1.180
   14-methyl-hexa-decanoyl-ACP + CoA ⇌ acyl carrier protein + fa12coa,Anteiso-C17:0 CoA Anteisoheptadecanoyl-CoA  (cytosol)
   Genes: Staphylococcus_aureus_ST228_10497__.RAST.CDS.1099

4. 2-methylbutanoyl-CoA[acyl-carrier-protein] transferase, EC 2.3.1.180
   2-methylbutanoyl-CoA(4-) + acyl carrier protein ⇌ 2-methylbutanoyl-ACP,2-methylbutyryl-ACP + CoA  (cytosol)
   Genes: Staphylococcus_aureus_ST228_10497__.RAST.CDS.1099

5. 12-methyl-tetra-decanoyl-ACP[acyl-carrier-protein] transferase, EC 2.3.1.180
   12-methyl-tetra-decanoyl-ACP + CoA ⇌ acyl carrier protein + fa4coa,Anteiso-C15:0 CoA Anteisopentadecanoyl-CoA  (cytosol)
   Genes: Staphylococcus_aureus_ST228_10497__.RAST.CDS.1099

6. 2-methylpropionyl-CoA[acyl-carrier-protein] transferase, EC 2.3.1.180
   acyl carrier protein + isobutyryl-CoA(4-) ⇌ 2-methylpropionyl-ACP,isobutyryl-ACP + CoA  (cytosol)
   Genes: Staphylococcus_aureus_ST228_10497__.RAST.CDS.1099

7. 14-methyl-pentadecanoyl-ACP[acyl-carrier-protein] transferase, EC 2.3.1.180
   14-methyl-pentadecanoyl-ACP + CoA ⇌ acyl carrier protein + fa6coa,Iso-C16:0 CoA Isohexadecanoyl-CoA  (cytosol)
   Genes: Staphylococcus_aureus_ST228_10497__.RAST.CDS.1099

8. 15-methyl-hexa-decanoyl-ACP[acyl-carrier-protein] transferase, EC 2.3.1.180
   15-methyl-hexa-decanoyl-ACP + CoA ⇌ acyl carrier protein + fa11coa, Iso-C17:0 CoA Isoheptadecanoyl-CoA  (cytosol)
   Genes: Staphylococcus_aureus_ST228_10497__.RAST.CDS.1099

9. 13-methyl-tetra-decanoyl-ACP[acyl-carrier-protein] transferase, EC 2.3.1.180
   13-methyl-tetra-decanoyl-ACP + CoA ⇌ acyl carrier protein + fa3coa,Iso-C15:0 CoA Isopentadecanoyl-CoA  (cytosol)
   Genes: Staphylococcus_aureus_ST228_10497__.RAST.CDS.1099

10. 12-methyl-tridecanoyl-ACP[acyl-carrier-protein] transferase, EC 2.3.1.180
   12-methyl-tridecanoyl-ACP + CoA ⇌ acyl carrier protein + fa1coa,Iso-C14:0 CoA Isotetradecanoyl-CoA  (cytosol)
   Genes: Staphylococcus_aureus_ST228_10497__.RAST.CDS.1099

11. 3-methylbutanoyl-CoA[acyl-carrier-protein] transferase, EC 2.3.1.180
   acyl carrier protein + Isovaleryl-CoA ⇌ 3-methylbutanoyl-ACP,isovaleryl-ACP + CoA  (cytosol)
   Genes: Staphylococcus_aureus_ST228_10497__.RAST.CDS.1099

12. hexadecanoyl-ACP[acyl-carrier-protein] transferase, EC 2.3.1.180
   CoA + Palmitoyl-ACP (n-C16:0ACP) ⇌ acyl carrier protein + Palmitoyl-CoA (n-C16:0CoA)  (cytosol)
   Genes: Staphylococcus_aureus_ST228_10497__.RAST.CDS.1099

13. stearyl-ACP[acyl-carrier-protein] transferase, EC 2.3.1.180
   CoA + Octadecanoyl-ACP (n-C18:0ACP) ⇌ acyl carrier protein + Stearoyl-CoA (n-C18:0CoA)  (cytosol)
   Genes: Staphylococcus_aureus_ST228_10497__.RAST.CDS.1099

14. tetradecanoyl-ACP[acyl-carrier-protein] transferase, EC 2.3.1.180
   CoA + Myristoyl-ACP (n-C14:0ACP) ⇌ acyl carrier protein + Tetradecanoyl-CoA (n-C14:0CoA)  (cytosol)
   Genes: Staphylococcus_aureus_ST228_10497__.RAST.CDS.1099

15. myristoyl-1-acylglycerol-3-phosphate O-acyltransferase, EC 2.3.1.51
   1-tetradecanoyl-sn-glycerol 3-phosphate + Tetradecanoyl-CoA (n-C14:0CoA) → CoA + 1,2-ditetradecanoyl-sn-glycerol 3-phosphate  (cytosol)
   Genes: Staphylococcus_aureus_ST228_10497__.RAST.CDS.1598

16. CDP-diacylglycerol synthetase (n-C14:0), EC 2.7.7.41
   CTP + H+ + 1,2-ditetradecanoyl-sn-glycerol 3-phosphate → CDP-1,2-ditetradecanoylglycerol + Diphosphate  (cytosol)
   Genes: Staphylococcus_aureus_ST228_10497__.RAST.CDS.1130

17. Phosphatidylglycerol synthase (n-C14:0), EC 2.7.8.5
   CDP-1,2-ditetradecanoylglycerol + Glycerol 3-phosphate → CMP + H+ + Phosphatidylglycerophosphate (ditetradecanoyl, n-C14:0)  (cytosol)
   Genes: Staphylococcus_aureus_ST228_10497__.RAST.CDS.1152

18. stearoyl-1-acylglycerol-3-phosphate O-acyltransferase, EC 2.3.1.51
   1-octadecanoyl-sn-glycerol 3-phosphate + Stearoyl-CoA (n-C18:0CoA) → CoA + 1,2-dioctadecanoyl-sn-glycerol 3-phosphate  (cytosol)
   Genes: Staphylococcus_aureus_ST228_10497__.RAST.CDS.1598

19. CDP-diacylglycerol synthetase (n-C18:0), EC 2.7.7.41
   CTP + H+ + 1,2-dioctadecanoyl-sn-glycerol 3-phosphate → CDP-1,2-dioctadecanoylglycerol + Diphosphate  (cytosol)
   Genes: Staphylococcus_aureus_ST228_10497__.RAST.CDS.1130

20. Phosphatidylglycerol synthase (n-C18:0), EC 2.7.8.5
   CDP-1,2-dioctadecanoylglycerol + Glycerol 3-phosphate → CMP + H+ + Phosphatidylglycerophosphate (dioctadecanoyl, n-C18:0)  (cytosol)
   Genes: Staphylococcus_aureus_ST228_10497__.RAST.CDS.1152

21. phosphatidylglycerol phosphate phosphatase (n-C18:0), EC 3.1.3.27
   H2O + Phosphatidylglycerophosphate (dioctadecanoyl, n-C18:0) → Phosphatidylglycerol (dioctadecanoyl, n-C18:0) + phosphate  (cytosol)

22. stearoyl-cardiolipin synthase, EC 2.7.8.-
   2 Phosphatidylglycerol (dioctadecanoyl, n-C18:0) ⇌ cardiolipin (tetraoctadecanoyl, n-C18:0) + Glycerol  (cytosol)
   Genes: Staphylococcus_aureus_ST228_10497__.RAST.CDS.1931 or Staphylococcus_aureus_ST228_10497__.RAST.CDS.1190

23. myristoyl-cardiolipin synthase, EC 2.7.8.-
   2 Phosphatidylglycerol (ditetradecanoyl, n-C14:0) ⇌ cardiolipin (tetratetradecanoyl, n-C14:0) + Glycerol  (cytosol)
   Genes: Staphylococcus_aureus_ST228_10497__.RAST.CDS.1190 or Staphylococcus_aureus_ST228_10497__.RAST.CDS.1931

24. palmitoyl-cardiolipin synthase, EC 2.7.8.-
   2 Phosphatidylglycerol (dihexadecanoyl, n-C16:0) ⇌ cardiolipin (tetrahexadecanoyl, n-C16:0) + Glycerol  (cytosol)
   Genes: Staphylococcus_aureus_ST228_10497__.RAST.CDS.1931 or Staphylococcus_aureus_ST228_10497__.RAST.CDS.1190

25. anteisopentadecanoyl-cardiolipin synthase, EC 2.7.8.-
   2 Phosphatidylglycerol (12-methyl-tetradecanoyl, anteiso-C15) ⇌ cardiolipin (12-methyl-tetradecanoyl, anteiso-C15) + Glycerol  (cytosol)
   Genes: Staphylococcus_aureus_ST228_10497__.RAST.CDS.1931 or Staphylococcus_aureus_ST228_10497__.RAST.CDS.1190

26. anteisoheptadecanoyl-cardiolipin synthase, EC 2.7.8.-
   2 Phosphatidylglycerol (14-methyl-hexadecanoyl, anteiso-C17) ⇌ cardiolipin (14-methyl-hexadecanoyl, anteiso-C17) + Glycerol  (cytosol)
   Genes: Staphylococcus_aureus_ST228_10497__.RAST.CDS.1190 or Staphylococcus_aureus_ST228_10497__.RAST.CDS.1931

27. isotetradecanoyl-cardiolipin synthase, EC 2.7.8.-
   2 Phosphatidylglycerol (12-methyltridecanoyl, iso-C14) ⇌ cardiolipin (12-methyl-tridecanoyl, iso-C14) + Glycerol  (cytosol)
   Genes: Staphylococcus_aureus_ST228_10497__.RAST.CDS.1190 or Staphylococcus_aureus_ST228_10497__.RAST.CDS.1931

28. isopentadecanoyl-cardiolipin synthase, EC 2.7.8.-
   2 Phosphatidylglycerol (13-methyltetradecanoyl, iso-C15) ⇌ cardiolipin (13-methyl-tetradecanoyl, iso-C15) + Glycerol  (cytosol)
   Genes: Staphylococcus_aureus_ST228_10497__.RAST.CDS.1190 or Staphylococcus_aureus_ST228_10497__.RAST.CDS.1931

29. isohexadecanoyl-cardiolipin synthase, EC 2.7.8.-
   2 Phosphatidylglycerol (14-methylpentadecanoyl, iso-C16) ⇌ cardiolipin (14-methyl-pentadecanoyl, iso-C16) + Glycerol  (cytosol)
   Genes: Staphylococcus_aureus_ST228_10497__.RAST.CDS.1190 or Staphylococcus_aureus_ST228_10497__.RAST.CDS.1931

30. isoheptadecanoyl-cardiolipin synthase, EC 2.7.8.-
   2 Phosphatidylglycerol (15-methyl-hexadecanoyl, iso-C17) ⇌ cardiolipin (15-methyl-hexadecanoyl, iso-C17) + Glycerol  (cytosol)
   Genes: Staphylococcus_aureus_ST228_10497__.RAST.CDS.1190 or Staphylococcus_aureus_ST228_10497__.RAST.CDS.1931

31. Glycerol Kinase, EC 2.7.1.30
   ATP + Glycerol → ADP + Glycerol 3-phosphate + H+  (cytosol)
   Genes: Staphylococcus_aureus_ST228_10497__.RAST.CDS.1168

32. glycerol-3-phosphate acyltransferase (C12:0), EC 2.3.1.15
   Dodecanoyl-ACP (n-C12:0ACP) + Glycerol 3-phosphate → 1-acyl-sn-glycerol 3-phosphate(2-) + acyl carrier protein  (cytosol)
   Genes: Staphylococcus_aureus_ST228_10497__.RAST.CDS.1224 and Staphylococcus_aureus_ST228_10497__.RAST.CDS.1098

33. 1-tetradecanoyl-sn-glycerol 3-phosphate O-acyltransferase (n-C12:0), EC 2.3.1.51
   1-acyl-sn-glycerol 3-phosphate(2-) + Dodecanoyl-ACP (n-C12:0ACP) → acyl carrier protein + 1,2-didodecanoyl-sn-glycerol 3-phosphate  (cytosol)
   Genes: Staphylococcus_aureus_ST228_10497__.RAST.CDS.1598

34. CDP-diacylglycerol synthetase (n-C12:0), EC 2.7.7.41
   CTP + H+ + 1,2-didodecanoyl-sn-glycerol 3-phosphate → CDP-1,2-didodecanoylglycerol + Diphosphate  (cytosol)
   Genes: Staphylococcus_aureus_ST228_10497__.RAST.CDS.1130

35. Phosphatidylglycerol synthase (n-C12:0), EC 2.7.8.5
   CDP-1,2-didodecanoylglycerol + Glycerol 3-phosphate → CMP + H+ + Phosphatidylglycerophosphate (didodecanoyl, n-C12:0)  (cytosol)
   Genes: Staphylococcus_aureus_ST228_10497__.RAST.CDS.1152

36. Lysophospholipase L1 (2-acylglycerophosphotidate, n-C12:0), EC 3.1.1.5
   1-acyl-sn-glycerol 3-phosphate(2-) + H2O → laurate + Glycerol 3-phosphate + H+  (cytosol)
   Genes: Staphylococcus_aureus_ST228_10497__.RAST.CDS.1634 or Staphylococcus_aureus_ST228_10497__.RAST.CDS.1170

37. glycerol-3-phosphate acyltransferase (C14:0), EC 2.3.1.15
   Glycerol 3-phosphate + Myristoyl-ACP (n-C14:0ACP) → 1-tetradecanoyl-sn-glycerol 3-phosphate + acyl carrier protein  (cytosol)
   Genes: Staphylococcus_aureus_ST228_10497__.RAST.CDS.1098 and Staphylococcus_aureus_ST228_10497__.RAST.CDS.1224

38. 1-tetradecanoyl-sn-glycerol 3-phosphate O-acyltransferase (n-C14:0), EC 2.3.1.51
   1-tetradecanoyl-sn-glycerol 3-phosphate + Myristoyl-ACP (n-C14:0ACP) → acyl carrier protein + 1,2-ditetradecanoyl-sn-glycerol 3-phosphate  (cytosol)
   Genes: Staphylococcus_aureus_ST228_10497__.RAST.CDS.1598

39. Lysophospholipase L1 (2-acylglycerophosphotidate, n-C14:0), EC 3.1.1.5
   1-tetradecanoyl-sn-glycerol 3-phosphate + H2O → Glycerol 3-phosphate + H+ + tetradecanoate (n-C14:0)  (cytosol)
   Genes: Staphylococcus_aureus_ST228_10497__.RAST.CDS.1634 or Staphylococcus_aureus_ST228_10497__.RAST.CDS.1170

40. glycerol-3-phosphate acyltransferase (C14:1), EC 2.3.1.15
   Glycerol 3-phosphate + cis-tetradec-7-enoyl-[acyl-carrier protein] (n-C14:1) → 1-tetradec-7-enoyl-sn-glycerol 3-phosphate + acyl carrier protein  (cytosol)
   Genes: Staphylococcus_aureus_ST228_10497__.RAST.CDS.1098 and Staphylococcus_aureus_ST228_10497__.RAST.CDS.1224

41. 1-tetradec-7-enoyl-sn-glycerol 3-phosphate O-acyltransferase (n-C14:1), EC 2.3.1.51
   1-tetradec-7-enoyl-sn-glycerol 3-phosphate + cis-tetradec-7-enoyl-[acyl-carrier protein] (n-C14:1) → acyl carrier protein + 1,2-ditetradec-7-enoyl-sn-glycerol 3-phosphate  (cytosol)
   Genes: Staphylococcus_aureus_ST228_10497__.RAST.CDS.1598

42. CDP-diacylglycerol synthetase (n-C14:1), EC 2.7.7.41
   CTP + H+ + 1,2-ditetradec-7-enoyl-sn-glycerol 3-phosphate → CDP-1,2-ditetradec-7-enoylglycerol + Diphosphate  (cytosol)
   Genes: Staphylococcus_aureus_ST228_10497__.RAST.CDS.1130

43. Phosphatidylglycerol synthase (n-C14:1), EC 2.7.8.5
   CDP-1,2-ditetradec-7-enoylglycerol + Glycerol 3-phosphate → CMP + H+ + Phosphatidylglycerophosphate (ditetradec-7-enoyl, n-C14:1)  (cytosol)
   Genes: Staphylococcus_aureus_ST228_10497__.RAST.CDS.1152

44. Lysophospholipase L1 (2-acylglycerophosphotidate, n-C14:1), EC 3.1.1.5
   1-tetradec-7-enoyl-sn-glycerol 3-phosphate + H2O → Glycerol 3-phosphate + H+ + tetradecenoate (n-C14:1)  (cytosol)
   Genes: Staphylococcus_aureus_ST228_10497__.RAST.CDS.1170 or Staphylococcus_aureus_ST228_10497__.RAST.CDS.1634

45. glycerol-3-phosphate acyltransferase (C16:0), EC 2.3.1.15
   Glycerol 3-phosphate + Palmitoyl-ACP (n-C16:0ACP) → 1-hexadecanoyl-sn-glycerol 3-phosphate + acyl carrier protein  (cytosol)
   Genes: Staphylococcus_aureus_ST228_10497__.RAST.CDS.1098 and Staphylococcus_aureus_ST228_10497__.RAST.CDS.1224

46. palmitoyl-1-acylglycerol-3-phosphate O-acyltransferase, EC 2.3.1.51
   1-hexadecanoyl-sn-glycerol 3-phosphate + Palmitoyl-CoA (n-C16:0CoA) → CoA + 1,2-dihexadecanoyl-sn-glycerol 3-phosphate  (cytosol)
   Genes: Staphylococcus_aureus_ST228_10497__.RAST.CDS.1598

47. CDP-diacylglycerol synthetase (n-C16:0), EC 2.7.7.41
   CTP + H+ + 1,2-dihexadecanoyl-sn-glycerol 3-phosphate → CDP-1,2-dihexadecanoylglycerol + Diphosphate  (cytosol)
   Genes: Staphylococcus_aureus_ST228_10497__.RAST.CDS.1130

48. Phosphatidylglycerol synthase (n-C16:0), EC 2.7.8.5
   CDP-1,2-dihexadecanoylglycerol + Glycerol 3-phosphate → CMP + H+ + Phosphatidylglycerophosphate (dihexadecanoyl, n-C16:0)  (cytosol)
   Genes: Staphylococcus_aureus_ST228_10497__.RAST.CDS.1152

49. 1-hexadecanoyl-sn-glycerol 3-phosphate O-acyltransferase (n-C16:0), EC 2.3.1.51
   1-hexadecanoyl-sn-glycerol 3-phosphate + Palmitoyl-ACP (n-C16:0ACP) → acyl carrier protein + 1,2-dihexadecanoyl-sn-glycerol 3-phosphate  (cytosol)
   Genes: Staphylococcus_aureus_ST228_10497__.RAST.CDS.1598

50. Lysophospholipase L1 (2-acylglycerophosphotidate, n-C16:0), EC 3.1.1.5
   1-hexadecanoyl-sn-glycerol 3-phosphate + H2O → Glycerol 3-phosphate + H+ + Hexadecanoate (n-C16:0)  (cytosol)
   Genes: Staphylococcus_aureus_ST228_10497__.RAST.CDS.1634 or Staphylococcus_aureus_ST228_10497__.RAST.CDS.1170

51. glycerol-3-phosphate acyltransferase (C16:1), EC 2.3.1.15
   Glycerol 3-phosphate + cis-hexadec-9-enoyl-[acyl-carrier protein] (n-C16:1) → 1-hexadec-9-enoyl-sn-glycerol 3-phosphate + acyl carrier protein  (cytosol)
   Genes: Staphylococcus_aureus_ST228_10497__.RAST.CDS.1098 and Staphylococcus_aureus_ST228_10497__.RAST.CDS.1224

52. 1-hexadec-7-enoyl-sn-glycerol 3-phosphate O-acyltransferase (n-C16:1), EC 2.3.1.51
   1-hexadec-9-enoyl-sn-glycerol 3-phosphate + cis-hexadec-9-enoyl-[acyl-carrier protein] (n-C16:1) → acyl carrier protein + 1,2-dihexadec-9-enoyl-sn-glycerol 3-phosphate  (cytosol)
   Genes: Staphylococcus_aureus_ST228_10497__.RAST.CDS.1598

53. CDP-diacylglycerol synthetase (n-C16:1), EC 2.7.7.41
   CTP + H+ + 1,2-dihexadec-9-enoyl-sn-glycerol 3-phosphate → CDP-1,2-dihexadec-9-enoylglycerol + Diphosphate  (cytosol)
   Genes: Staphylococcus_aureus_ST228_10497__.RAST.CDS.1130

54. Phosphatidylglycerol synthase (n-C16:1), EC 2.7.8.5
   CDP-1,2-dihexadec-9-enoylglycerol + Glycerol 3-phosphate → CMP + H+ + Phosphatidylglycerophosphate (dihexadec-9-enoyl, n-C16:1)  (cytosol)
   Genes: Staphylococcus_aureus_ST228_10497__.RAST.CDS.1152

55. Lysophospholipase L1 (2-acylglycerophosphotidate, n-C16:1), EC 3.1.1.5
   1-hexadec-9-enoyl-sn-glycerol 3-phosphate + H2O → Glycerol 3-phosphate + H+ + Hexadecenoate (n-C16:1)  (cytosol)
   Genes: Staphylococcus_aureus_ST228_10497__.RAST.CDS.1634 or Staphylococcus_aureus_ST228_10497__.RAST.CDS.1170

56. glycerol-3-phosphate acyltransferase (C18:0), EC 2.3.1.15
   Glycerol 3-phosphate + Octadecanoyl-ACP (n-C18:0ACP) → 1-octadecanoyl-sn-glycerol 3-phosphate + acyl carrier protein  (cytosol)
   Genes: Staphylococcus_aureus_ST228_10497__.RAST.CDS.1098 and Staphylococcus_aureus_ST228_10497__.RAST.CDS.1224

57. 1-octadecanoyl-sn-glycerol 3-phosphate O-acyltransferase (n-C18:0), EC 2.3.1.51
   1-octadecanoyl-sn-glycerol 3-phosphate + Octadecanoyl-ACP (n-C18:0ACP) → acyl carrier protein + 1,2-dioctadecanoyl-sn-glycerol 3-phosphate  (cytosol)
   Genes: Staphylococcus_aureus_ST228_10497__.RAST.CDS.1598

58. Lysophospholipase L1 (2-acylglycerophosphotidate, n-C18:0), EC 3.1.1.5
   1-octadecanoyl-sn-glycerol 3-phosphate + H2O → Glycerol 3-phosphate + H+ + octadecanoate (n-C18:0)  (cytosol)
   Genes: Staphylococcus_aureus_ST228_10497__.RAST.CDS.1170 or Staphylococcus_aureus_ST228_10497__.RAST.CDS.1634

59. glycerol-3-phosphate acyltransferase (C18:1), EC 2.3.1.15
   Glycerol 3-phosphate + cis-octadec-11-enoyl-[acyl-carrier protein] (n-C18:1) → 1-octadec-11-enoyl-sn-glycerol 3-phosphate + acyl carrier protein  (cytosol)
   Genes: Staphylococcus_aureus_ST228_10497__.RAST.CDS.1098 and Staphylococcus_aureus_ST228_10497__.RAST.CDS.1224

60. 1-octadec-7-enoyl-sn-glycerol 3-phosphate O-acyltransferase (n-C18:1), EC 2.3.1.51
   1-octadec-11-enoyl-sn-glycerol 3-phosphate + cis-octadec-11-enoyl-[acyl-carrier protein] (n-C18:1) → acyl carrier protein + 1,2-dioctadec-11-enoyl-sn-glycerol 3-phosphate  (cytosol)
   Genes: Staphylococcus_aureus_ST228_10497__.RAST.CDS.1598

61. CDP-diacylglycerol synthetase (n-C18:1), EC 2.7.7.41
   CTP + H+ + 1,2-dioctadec-11-enoyl-sn-glycerol 3-phosphate → CDP-1,2-dioctadec-11-enoylglycerol + Diphosphate  (cytosol)
   Genes: Staphylococcus_aureus_ST228_10497__.RAST.CDS.1130

62. Phosphatidylglycerol synthase (n-C18:1), EC 2.7.8.5
   CDP-1,2-dioctadec-11-enoylglycerol + Glycerol 3-phosphate → CMP + H+ + Phosphatidylglycerophosphate (dioctadec-11-enoyl, n-C18:1)  (cytosol)
   Genes: Staphylococcus_aureus_ST228_10497__.RAST.CDS.1152

63. Lysophospholipase L1 (2-acylglycerophosphotidate, n-C18:1), EC 3.1.1.5
   1-octadec-11-enoyl-sn-glycerol 3-phosphate + H2O → Glycerol 3-phosphate + H+ + octadecenoate (n-C18:1)  (cytosol)
   Genes: Staphylococcus_aureus_ST228_10497__.RAST.CDS.1170 or Staphylococcus_aureus_ST228_10497__.RAST.CDS.1634

64. anteisopentadecanoyl-glycerol-3-phosphate O-acyltransferase, EC 2.3.1.15
   fa4coa,Anteiso-C15:0 CoA Anteisopentadecanoyl-CoA + Glycerol 3-phosphate + H+ → 1-anteisopentadecanoyl-sn-glycerol 3-phosphate (12-methyl-tetradecanoyl, anteiso-C15) + CoA  (cytosol)
   Genes: Staphylococcus_aureus_ST228_10497__.RAST.CDS.1098 and Staphylococcus_aureus_ST228_10497__.RAST.CDS.1224

65. anteisopentadecanoyl-1-acylglycerol-3-phosphate O-acyltransferase, EC 2.3.1.51
   1-anteisopentadecanoyl-sn-glycerol 3-phosphate (12-methyl-tetradecanoyl, anteiso-C15) + fa4coa,Anteiso-C15:0 CoA Anteisopentadecanoyl-CoA → CoA + H+ + 1,2-dianteisopentadecanoyl-sn-glycerol 3-phosphate (12-methyl-tetradecanoyl, anteiso-C15)  (cytosol)
   Genes: Staphylococcus_aureus_ST228_10497__.RAST.CDS.1598

66. anteisopentadecanoyl-phosphatidate cytidylyltransferase, EC 2.7.7.41
   CTP + H+ + 1,2-dianteisopentadecanoyl-sn-glycerol 3-phosphate (12-methyl-tetradecanoyl, anteiso-C15) → CDP-1,2-dianteisopentadecanoylglycerol (12-methyl-tetradecanoyl, anteiso-C15) + Diphosphate  (cytosol)
   Genes: Staphylococcus_aureus_ST228_10497__.RAST.CDS.1130

67. anteisopentadecanoyl-CDPdiacylglycerolsn-glycerol-3-phosphate 3-phosphatidyltransferase, EC 2.7.8.5
   CDP-1,2-dianteisopentadecanoylglycerol (12-methyl-tetradecanoyl, anteiso-C15) + Glycerol 3-phosphate → CMP + H+ + Phosphatidylglycerophosphate (12-methyl-tetradecanoyl, anteiso-C15)  (cytosol)
   Genes: Staphylococcus_aureus_ST228_10497__.RAST.CDS.1152

68. anteisoheptadecanoyl-glycerol-3-phosphate O-acyltransferase, EC 2.3.1.15
   fa12coa,Anteiso-C17:0 CoA Anteisoheptadecanoyl-CoA + Glycerol 3-phosphate → 1-anteisoheptadecanoyl-sn-glycerol 3-phosphate (14-methyl-hexadecanoyl, anteiso-C17) + CoA  (cytosol)
   Genes: Staphylococcus_aureus_ST228_10497__.RAST.CDS.1098 and Staphylococcus_aureus_ST228_10497__.RAST.CDS.1224

69. anteisoheptadecanoyl-1-acylglycerol-3-phosphate O-acyltransferase, EC 2.3.1.51
   1-anteisoheptadecanoyl-sn-glycerol 3-phosphate (14-methyl-hexadecanoyl, anteiso-C17) + fa12coa,Anteiso-C17:0 CoA Anteisoheptadecanoyl-CoA → CoA + 1,2-dianteisoheptadecanoyl-sn-glycerol 3-phosphate (14-methyl-hexadecanoyl, anteiso-C17)  (cytosol)
   Genes: Staphylococcus_aureus_ST228_10497__.RAST.CDS.1598

70. anteisoheptadecanoyl-phosphatidate cytidylyltransferase, EC 2.7.7.41
   CTP + H+ + 1,2-dianteisoheptadecanoyl-sn-glycerol 3-phosphate (14-methyl-hexadecanoyl, anteiso-C17) → CDP-1,2-dianteisoheptadecanoylglycerol (14-methyl-hexadecanoyl, anteiso-C17) + Diphosphate  (cytosol)
   Genes: Staphylococcus_aureus_ST228_10497__.RAST.CDS.1130

71. anteisoheptadecanoyl-CDPdiacylglycerolsn-glycerol-3-phosphate 3-phosphatidyltransferase, EC 2.7.8.5
   CDP-1,2-dianteisoheptadecanoylglycerol (14-methyl-hexadecanoyl, anteiso-C17) + Glycerol 3-phosphate → CMP + H+ + Phosphatidylglycerophosphate (14-methyl-hexadecanoyl, anteiso-C17)  (cytosol)
   Genes: Staphylococcus_aureus_ST228_10497__.RAST.CDS.1152

72. anteisoheptadecanoyl-Phosphatidylglycerophosphate phosphohydrolase, EC 3.1.3.27
   H2O + Phosphatidylglycerophosphate (14-methyl-hexadecanoyl, anteiso-C17) → Phosphatidylglycerol (14-methyl-hexadecanoyl, anteiso-C17) + phosphate  (cytosol)

73. anteisoheptadecanoyl-CDPdiacylglycerol-serine O-phosphatidyltransferase, EC 2.7.8.8
   CDP-1,2-dianteisoheptadecanoylglycerol (14-methyl-hexadecanoyl, anteiso-C17) + L-serine → CMP + H+ + Phosphatidylserine (14-methyl-hexadecanoyl, anteiso-C17)  (cytosol)

74. anteisoheptadecanoyl-phosphatidylserine decarboxylase, EC 4.1.1.65
   H+ + Phosphatidylserine (14-methyl-hexadecanoyl, anteiso-C17) → CO2 + Phosphatidylethanolamine (14-methyl-hexadecanoyl, anteiso-C17)  (cytosol)

75. isotetradecanoyl-glycerol-3-phosphate O-acyltransferase, EC 2.3.1.15
   Glycerol 3-phosphate + H+ + fa1coa,Iso-C14:0 CoA Isotetradecanoyl-CoA → 1-isotetradecanoyl-sn-glycerol 3-phosphate (12-methyl-tridecanoyl, iso-C14) + CoA  (cytosol)
   Genes: Staphylococcus_aureus_ST228_10497__.RAST.CDS.1224 and Staphylococcus_aureus_ST228_10497__.RAST.CDS.1098

76. isotetradecanoyl-1-acylglycerol-3-phosphate O-acyltransferase, EC 2.3.1.51
   1-isotetradecanoyl-sn-glycerol 3-phosphate (12-methyl-tridecanoyl, iso-C14) + fa1coa,Iso-C14:0 CoA Isotetradecanoyl-CoA → CoA + H+ + 1,2-diisotetradecanoyl-sn-glycerol 3-phosphate (12-methyl-tridecanoyl, iso-C14)  (cytosol)
   Genes: Staphylococcus_aureus_ST228_10497__.RAST.CDS.1598

77. isotetradecanoyl-phosphatidate cytidylyltransferase, EC 2.7.7.41
   CTP + H+ + 1,2-diisotetradecanoyl-sn-glycerol 3-phosphate (12-methyl-tridecanoyl, iso-C14) → CDP-1,2-diisotetradecanoylglycerol (12-methyl-tridecanoyl, iso-C14) + Diphosphate  (cytosol)
   Genes: Staphylococcus_aureus_ST228_10497__.RAST.CDS.1130

78. isotetradecanoyl-CDPdiacylglycerolsn-glycerol-3-phosphate 3-phosphatidyltransferase, EC 2.7.8.5
   CDP-1,2-diisotetradecanoylglycerol (12-methyl-tridecanoyl, iso-C14) + Glycerol 3-phosphate → CMP + H+ + Phosphatidylglycerophosphate (12-methyltridecanoyl, iso-C14)  (cytosol)
   Genes: Staphylococcus_aureus_ST228_10497__.RAST.CDS.1152

79. isopentadecanoyl-glycerol-3-phosphate O-acyltransferase, EC 2.3.1.15
   Glycerol 3-phosphate + H+ + fa3coa,Iso-C15:0 CoA Isopentadecanoyl-CoA → 1-isopentadecanoyl-sn-glycerol 3-phosphate (13-methyl-tetradecanoyl, iso-C15) + CoA  (cytosol)
   Genes: Staphylococcus_aureus_ST228_10497__.RAST.CDS.1098 and Staphylococcus_aureus_ST228_10497__.RAST.CDS.1224

80. isopentadecanoyl-1-acylglycerol-3-phosphate O-acyltransferase, EC 2.3.1.51
   1-isopentadecanoyl-sn-glycerol 3-phosphate (13-methyl-tetradecanoyl, iso-C15) + fa3coa,Iso-C15:0 CoA Isopentadecanoyl-CoA → CoA + H+ + 1,2-diisopentadecanoyl-sn-glycerol 3-phosphate (13-methyl-tetradecanoyl, iso-C15)  (cytosol)
   Genes: Staphylococcus_aureus_ST228_10497__.RAST.CDS.1598

Subsystem: Glycerophospholipid metabolism